One subsystem of AGORA2 Capnocytophaga sp oral taxon 332 str F0381, a genome-scale metabolic model of Capnocytophaga sp oral taxon 332 str F0381, version 2.01: 3 reactions and 3 genes.

reaction | equation | compartment | EC | gene rule | PMID
prephenate dehydrogenase | NAD+ + Prephenate → 3-(4-hydroxyphenyl)pyruvate + CO2 + NADH | cytosol | 1.3.1.12 | HMPREF9075_RS11095 | -
Tyrosine Transaminase | 2-Oxoglutarate + L-tyrosine ⇌ 3-(4-hydroxyphenyl)pyruvate + L-glutamate | cytosol | 2.6.1.1, 2.6.1.5, 2.6.1.57, 2.6.1.9 | HMPREF9075_RS06530 or HMPREF9075_RS07325 | -
PrephenateNADP+ oxidoreductase(decarboxylating) | NADP+ + Prephenate → 3-(4-hydroxyphenyl)pyruvate + CO2 + NADPH | cytosol | 1.3.1.13 | HMPREF9075_RS11095 | -

Genes: HMPREF9075_RS11095, HMPREF9075_RS06530, HMPREF9075_RS07325

Subsystem: Tyrosine metabolism